One subsystem of Coprococcus comes ATCC 27758 (cgj-tang/MAMBO_MCMC_run), a genome-scale metabolic model of Coprococcus comes ATCC 27758: 8 reactions and 13 genes.
The model file names no subsystems; reactions are grouped by the subsystem or pathway that their identifiers have in BiGG, VMH, KEGG or MetaCyc, so a group may be only a fragment of its pathway.

- 2 D-alanine + ATP => ADP + D-Alanyl-D-alanine + H+ + phosphate in the cytosol. D-alanine--D-alanine ligase (EC 6.3.2.4), encoded by 0000000.0.peg.2682 [g68].
- L-aspartate(1-) + ATP + L-citrulline <=> AMP + N(omega)-(L-Arginino)succinate + H+ + Diphosphate in the cytosol. argininosuccinate synthase, reversible (EC 6.3.4.5), encoded by 470146.3.peg.2794 [g119].
- L-aspartate(1-) + ATP + L-glutamine + H2O => AMP + L-asparagine + L-glutamate(1-) + H+ + Diphosphate in the cytosol. asparagine synthase (glutamine-hydrolysing) (EC 6.3.5.4), encoded by 470146.3.peg.1205 [g121].
- L-asparagine + H2O => L-aspartate(1-) + Ammonium in the cytosol. L-Asparagine amidohydrolase Alanine and aspartate metabolism / Cyanoamino acid metabolism / Nitrogen metabolism EC:3.5.1.1 EC:3.5.1.38, encoded by 470146.3.peg.1364 [g766].
- L-aspartate(1-) + ATP + Ammonium => AMP + L-asparagine + H+ + Diphosphate in the cytosol. asparagine synthetase (EC 6.3.1.1), encoded by 470146.3.peg.2848 [g122].
- L-aspartate(1-) + H2O + O2 => Hydrogen peroxide + Ammonium + Oxaloacetate in the cytosol. L-aspartate oxidase (EC 1.4.3.16), encoded by 0000000.0.peg.2526 [g129] and 0000000.0.peg.2527 [g130].
- 2-Oxoglutarate + L-aspartate(1-) <=> L-glutamate(1-) + Oxaloacetate in the cytosol. aspartate transaminase (EC 2.6.1.1), encoded by 470146.3.peg.2218 [g133] or 470146.3.peg.489 [g134].
- L-aspartate(1-) => Fumarate + Ammonium in the cytosol. L-aspartase (EC 4.3.1.1), encoded by 470146.3.peg.2715 [g125] or 470146.3.peg.3075 [g126] or 470146.3.peg.3076 [g127] or 470146.3.peg.939 [g128].

Subsystem: Alanine and Aspartate Metabolism